Metabolic pathways - Pseudonocardia sp. EC080610-09 (part 7 of 10)
KEGG pathway pseq01100
Organism: Pseudonocardia sp. EC080610-09 (Prokaryotes > Bacteria > Actinomycetota > Pseudonocardia)
The steps and any description are KEGG's general ones. This genome's genes are matched to them by orthology.

[Further reactions]
- Cyclohexane-1-carbonyl-CoA <=> Cyclohex-1-ene-1-carbonyl-CoA. Cyclohexane-1-carbonyl-CoA + Acceptor <=> Cyclohex-1-ene-1-carbonyl-CoA + Reduced acceptor (R05619, EC 1.3.-.-). Catalysed by cyclohexanecarboxyl-CoA dehydrogenase: AD006_24070.
- 2-Hydroxycyclohexane-1-carbonyl-CoA <=> 2-Oxocyclohexane-1-carbonyl-CoA. 2-Hydroxycyclohexane-1-carbonyl-CoA + NAD+ <=> 2-Oxocyclohexane-1-carbonyl-CoA + NADH + H+ (R05582, EC 1.1.1.-). Catalysed by 2-hydroxycyclohexanecarboxyl-CoA dehydrogenase: AD006_24075, AD006_31595, AD006_31920.
- D-Galacturonate <=> D-Tagaturonate (R01983, EC 5.3.1.12). Catalysed by glucuronate isomerase: AD006_19150.
- Acetoacetate <=> (R)-3-Hydroxybutanoate. (R)-3-Hydroxybutanoate + NAD+ <=> Acetoacetate + NADH + H+ (R01361, EC 1.1.1.30). Catalysed by 3-hydroxybutyrate dehydrogenase: AD006_22635.
- dTDP-3-methyl-4-oxo-2,6-dideoxy-D-glucose <=> dTDP-3-methyl-4-oxo-2,6-dideoxy-L-allose (R08934, EC 5.1.3.-). Catalysed by 5-epimerase: AD006_30045.
- dTDP-4-oxo-2,6-dideoxy-D-allose <=> dTDP-4-oxo-2,6-dideoxy-L-mannose (R06433, EC 5.1.3.-). Catalysed by 5-epimerase: AD006_30045.
- Uracil <=> (Z)-3-Ureidoacrylate peracid. Uracil + Reduced FMN + Oxygen <=> (Z)-3-Ureidoacrylate peracid + FMN (R09936, EC 1.14.99.46). Catalysed by pyrimidine oxygenase: AD006_24465.
- 3-Aminopropanal <=> beta-Alanine. 3-Aminopropanal + NAD+ + H2O <=> beta-Alanine + NADH + H+ (R00904, EC 1.2.1.3). Catalysed by aldehyde dehydrogenase (NAD+): AD006_00165, AD006_00235, AD006_04150, AD006_12085, AD006_12515, AD006_19035, AD006_19645, AD006_30935.
- D-Glucose 1-phosphate <=> CDP-glucose. CTP + D-Glucose 1-phosphate <=> Diphosphate + CDP-glucose (R00956, EC 2.7.7.33). Catalysed by glucose-1-phosphate cytidylyltransferase: AD006_01890, AD006_11830, AD006_11835.
- 1D-myo-Inositol 3-phosphate <=> myo-Inositol. 1D-myo-Inositol 3-phosphate + H2O <=> myo-Inositol + Orthophosphate (R01187, EC 3.1.3.25). Catalysed by myo-inositol-1(or 4)-monophosphatase: AD006_08875, AD006_21840.
- N4-Acetylaminobutanal <=> 4-Acetamidobutanoate. N4-Acetylaminobutanal + NAD+ + H2O <=> 4-Acetamidobutanoate + NADH + H+ (R05050, EC 1.2.1.3). Catalysed by aldehyde dehydrogenase (NAD+): AD006_00165, AD006_00235, AD006_04150, AD006_12085, AD006_12515, AD006_19035, AD006_19645, AD006_30935.
- 6-Phospho-D-gluconate <=> 2-Dehydro-3-deoxy-6-phospho-D-gluconate. 6-Phospho-D-gluconate <=> 2-Dehydro-3-deoxy-6-phospho-D-gluconate + H2O (R02036, EC 4.2.1.12). Catalysed by phosphogluconate dehydratase: AD006_20430.
- 1-Acyl-sn-glycerol 3-phosphate <=> Phosphatidate. Phosphatidate + CoA <=> 1-Acyl-sn-glycerol 3-phosphate + Acyl-CoA (R02241, EC 2.3.1.51). Catalysed by 1-acyl-sn-glycerol-3-phosphate acyltransferase: AD006_06420, AD006_11780, AD006_21350, AD006_23365.
- 1,2-Diacyl-sn-glycerol <=> Triacylglycerol. Triacylglycerol + CoA <=> 1,2-Diacyl-sn-glycerol + Acyl-CoA (R02251, EC 2.3.1.20). Catalysed by wax synthase / diacylglycerol O-acyltransferase: AD006_00080, AD006_10475, AD006_23910.
- dTDP-3-oxo-4,6-dideoxy-D-glucose <=> dTDP-3-amino-3,4,6-trideoxy-D-glucose. dTDP-3-oxo-4,6-dideoxy-D-glucose + L-Glutamate <=> dTDP-3-amino-3,4,6-trideoxy-D-glucose + 2-Oxoglutarate (R06426, EC 2.6.1.106). Catalysed by dTDP-3-amino-2,3,6-trideoxy-4-keto-D-glucose/dTDP-3-amino-3,4,6-trideoxy-alpha-D-glucose/dTDP-2,6-dideoxy-D-kanosamine transaminase: AD006_30040.
- dTDP-3-oxo-2,6-dideoxy-D-glucose <=> dTDP-2,6-dideoxy-D-kanosamine (R08928). Catalysed by dTDP-3-amino-2,3,6-trideoxy-4-keto-D-glucose/dTDP-3-amino-3,4,6-trideoxy-alpha-D-glucose/dTDP-2,6-dideoxy-D-kanosamine transaminase: AD006_30040.
- 2,5-Dioxopentanoate <=> 2-Oxoglutarate. 2,5-Dioxopentanoate + NADP+ + H2O <=> 2-Oxoglutarate + NADPH + H+ (R00264, EC 1.2.1.26, 1.2.1.3). Catalysed by aldehyde dehydrogenase (NAD+): AD006_00165, AD006_00235, AD006_04150, AD006_12085, AD006_12515, AD006_19035, AD006_19645, AD006_30935; 2,5-dioxopentanoate dehydrogenase: AD006_04375.
- delta-Carotene <=> alpha-Carotene (R06962, EC 5.5.1.19). Catalysed by lycopene beta-cyclase: AD006_17135.
- 1,6-Anhydro-N-acetyl-beta-muramate <=> N-Acetylmuramic acid 6-phosphate. ATP + 1,6-Anhydro-N-acetyl-beta-muramate + H2O <=> ADP + N-Acetylmuramic acid 6-phosphate (R12755, EC 2.7.1.170). Catalysed by anhydro-N-acetylmuramic acid kinase: AD006_18620.
- Prephenate <=> 3-(4-Hydroxyphenyl)pyruvate. Prephenate + NAD+ <=> 3-(4-Hydroxyphenyl)pyruvate + CO2 + NADH + H+ (R01728, EC 1.3.1.12). Catalysed by prephenate dehydrogenase: AD006_04005.
- Benzaldehyde <=> Benzoate. Benzaldehyde + NAD+ + H2O <=> Benzoate + NADH + H+ (R01419, EC 1.2.1.28). Catalysed by benzaldehyde dehydrogenase (NAD): AD006_17855.
- L-Arogenate <=> L-Phenylalanine. L-Arogenate <=> L-Phenylalanine + H2O + CO2 (R00691, EC 4.2.1.51, 4.2.1.91). Catalysed by cyclohexadienyl dehydratase: AD006_18580; prephenate dehydratase: AD006_05025.
- O-Acetyl-L-serine + Hydrogen sulfide <=> L-Cysteine. O-Acetyl-L-serine + Hydrogen sulfide <=> L-Cysteine + Acetate (R00897, EC 2.5.1.47). Catalysed by cysteine synthase: AD006_27505.
- Nitrite <=> Ammonia. Ammonia + 3 NAD+ + 2 H2O <=> Nitrite + 3 NADH + 3 H+ (R00787, EC 1.7.1.15). Catalysed by nitrite reductase (NADH) large subunit: AD006_00815; nitrite reductase (NADH) small subunit: AD006_00810.
- D-Arginine <=> 5-Guanidino-2-oxopentanoate. D-Arginine + Acceptor + H2O <=> 5-Guanidino-2-oxopentanoate + Ammonia + Reduced acceptor (R11018, EC 1.4.99.6). Catalysed by D-arginine dehydrogenase: AD006_14725.
- UDP-N-acetyl-alpha-D-glucosamine <=> UDP-N-acetyl-D-mannosamine (R00420, EC 5.1.3.14). Catalysed by UDP-N-acetylglucosamine 2-epimerase (non-hydrolysing): AD006_06180.
- UDP-alpha-D-galactose <=> UDP-alpha-D-galactofuranose (R00505, EC 5.4.99.9). Catalysed by UDP-galactopyranose mutase: AD006_04840.
- Hexadecanoic acid <=> Palmitoyl-CoA. ATP + Hexadecanoic acid + CoA <=> AMP + Palmitoyl-CoA + Diphosphate (R01280, EC 6.2.1.3). Catalysed by long-chain-fatty-acid---CoA ligase: AD006_04920, AD006_08680, AD006_09330, AD006_17620, AD006_21220, AD006_23405, AD006_32000.
- Ubiquinone + NADH + H+ => Ubiquinol + NAD+. Ubiquinone + NADH + H+ + 4 H+ <=> Ubiquinol + NAD+ + 4 H+ (R11945, EC 7.1.1.2). Catalysed by NADH-quinone oxidoreductase subunit A: AD006_08895; NADH-quinone oxidoreductase subunit C: AD006_08905; NADH-quinone oxidoreductase subunit D: AD006_08910; NADH-quinone oxidoreductase subunit E: AD006_08915; NADH-quinone oxidoreductase subunit F: AD006_08920, AD006_18830; NADH-quinone oxidoreductase subunit G: AD006_08925; NADH-quinone oxidoreductase subunit H: AD006_08930; NADH-quinone oxidoreductase subunit I: AD006_08935; NADH-quinone oxidoreductase subunit J: AD006_08940; NADH-quinone oxidoreductase subunit K: AD006_08945; NADH-quinone oxidoreductase subunit L: AD006_08950; NADH-quinone oxidoreductase subunit M: AD006_08955; NADH-quinone oxidoreductase subunit N: AD006_08960.
- D-Ribose 5-phosphate <=> 5-Phospho-alpha-D-ribose 1-diphosphate. ATP + D-Ribose 5-phosphate <=> AMP + 5-Phospho-alpha-D-ribose 1-diphosphate (R01049, EC 2.7.6.1). Catalysed by ribose-phosphate pyrophosphokinase: AD006_01935.
- D-Ribose 5-phosphate + D-Glyceraldehyde 3-phosphate + L-Glutamine <=> Pyridoxal phosphate. D-Ribose 5-phosphate + D-Glyceraldehyde 3-phosphate + L-Glutamine <=> Pyridoxal phosphate + L-Glutamate + 3 H2O + Orthophosphate (R10089, EC 4.3.3.6). Catalysed by pyridoxal 5'-phosphate synthase pdxS subunit: AD006_16435; pyridoxal 5'-phosphate synthase pdxT subunit: AD006_16515.
- 2-Oxoadipate <=> Glutaryl-CoA. 2-Oxoadipate + CoA + NAD+ <=> Glutaryl-CoA + CO2 + NADH + H+ (R01933, EC 1.2.1.-). Catalysed by dihydrolipoyl dehydrogenase: AD006_14900, AD006_18760.
- 3-Dehydroshikimate <=> 3,4-Dihydroxybenzoate. 3-Dehydroshikimate <=> 3,4-Dihydroxybenzoate + H2O (R01627, EC 4.2.1.118). Catalysed by 3-dehydroshikimate dehydratase: AD006_19965.
- 6-Deoxy-6-sulfo-D-fructose 1-phosphate <=> (2S)-3-Sulfolactaldehyde. 6-Deoxy-6-sulfo-D-fructose 1-phosphate <=> Glycerone phosphate + (2S)-3-Sulfolactaldehyde (R10760, EC 4.1.2.57). Catalysed by sulfofructosephosphate aldolase: AD006_12690.
- Malonyl-[acyl-carrier protein] + Hexadecanoyl-[acp] <=> 3-Oxostearoyl-[acp]. Hexadecanoyl-[acp] + Malonyl-[acyl-carrier protein] <=> 3-Oxostearoyl-[acp] + Acyl-carrier protein + CO2 (R07762, EC 2.3.1.179). Catalysed by 3-oxoacyl-[acyl-carrier-protein] synthase II: AD006_25390.
- 3-Oxostearoyl-[acp] <=> (3R)-3-Hydroxyoctadecanoyl-[acyl-carrier protein]. 3-Oxostearoyl-[acp] + NADPH + H+ <=> (3R)-3-Hydroxyoctadecanoyl-[acyl-carrier protein] + NADP+ (R07763, EC 1.1.1.100). Catalysed by 3-oxoacyl-[acyl-carrier protein] reductase: AD006_04495, fabG, AD006_15150, AD006_15665, AD006_17960, AD006_19625, AD006_20245, AD006_24705, AD006_28195, AD006_29150, AD006_31660, AD006_31975.
- Retinol <=> Retinal. Retinol + NAD+ <=> Retinal + NADH + H+ (R02124, EC 1.1.1.1). Catalysed by alcohol dehydrogenase, propanol-preferring: AD006_12235.
- CoA <=> Acyl-carrier protein. CoA + Apo-[acyl-carrier protein] <=> Adenosine 3',5'-bisphosphate + Acyl-carrier protein (R01625, EC 2.7.8.-). Catalysed by 4'-phosphopantetheinyl transferase: AD006_14715.
- Acetoacetyl-CoA <=> Acetoacetate. Succinyl-CoA + Acetoacetate <=> Succinate + Acetoacetyl-CoA (R00410, EC 2.8.3.5). Catalysed by 3-oxoacid CoA-transferase subunit A: AD006_14740, AD006_29170; 3-oxoacid CoA-transferase subunit B: AD006_14735, AD006_29175.
- Acetoacetyl-CoA <=> Acetoacetate. ATP + Acetoacetate + CoA <=> AMP + Diphosphate + Acetoacetyl-CoA (R01357, EC 6.2.1.16). Catalysed by acetoacetyl-CoA synthetase: AD006_04585, AD006_07340, AD006_28320, AD006_30785.
- Acetoacetyl-CoA <=> (S)-3-Hydroxybutanoyl-CoA. (S)-3-Hydroxybutanoyl-CoA + NADP+ <=> Acetoacetyl-CoA + NADPH + H+ (R01976, EC 1.1.1.157). Catalysed by 3-hydroxybutyryl-CoA dehydrogenase: AD006_02395, AD006_11080.
- (S)-3-Hydroxybutanoyl-CoA <=> (R)-3-Hydroxybutanoyl-CoA (R03276, EC 5.1.2.3). Catalysed by 3-hydroxyacyl-CoA dehydrogenase / enoyl-CoA hydratase / 3-hydroxybutyryl-CoA epimerase: AD006_02565, AD006_31835.
- (R)-3-Hydroxybutanoyl-CoA <=> Poly-beta-hydroxybutyrate. n (R)-3-Hydroxybutanoyl-CoA <=> Poly-beta-hydroxybutyrate + n CoA (R04254, EC 2.3.1.304). Catalysed by poly[(R)-3-hydroxyalkanoate] polymerase subunit PhaC: AD006_22330, AD006_22565.
- Butanoyl-CoA <=> Crotonoyl-CoA. Butanoyl-CoA + NADP+ <=> Crotonoyl-CoA + NADPH + H+ (R09738, EC 1.3.1.86). Catalysed by crotonyl-CoA reductase: AD006_11095.
- 3-Oxopropanoate <=> beta-Alanine. beta-Alanine + 2-Oxoglutarate <=> 3-Oxopropanoate + L-Glutamate (R00908, EC 2.6.1.19). Catalysed by 4-aminobutyrate aminotransferase: AD006_01010.
- Propanoyl-CoA <=> 2-Methylacetoacetyl-CoA. Propanoyl-CoA + Acetyl-CoA <=> CoA + 2-Methylacetoacetyl-CoA (R00927, EC 2.3.1.16). Catalysed by acetyl-CoA acyltransferase: AD006_15935, AD006_27340, AD006_28160, AD006_31680.
- Propanoyl-CoA <=> Enzyme N6-(S-propyldihydrolipoyl)lysine. Propanoyl-CoA + Enzyme N6-(dihydrolipoyl)lysine <=> CoA + Enzyme N6-(S-propyldihydrolipoyl)lysine (R10998, EC 2.3.1.168). Catalysed by 2-oxoisovalerate dehydrogenase E2 component (dihydrolipoyl transacylase): AD006_05950.
- 2-Chloro-3-oxoadipate <=> 2,5-Dichloro-4-oxohex-2-enedioate. 2,5-Dichloro-4-oxohex-2-enedioate + 2 NADH + 2 H+ <=> 2-Chloro-3-oxoadipate + Hydrochloric acid + 2 NAD+ (R06848, EC 1.3.1.32). Catalysed by maleylacetate reductase: AD006_24575.
- 2,5-Dichloro-4-oxohex-2-enedioate <=> 2,5-Dichloro-carboxymethylenebut-2-en-4-olide. 2,5-Dichloro-carboxymethylenebut-2-en-4-olide + H2O <=> 2,5-Dichloro-4-oxohex-2-enedioate (R06835, EC 3.1.1.45). Catalysed by carboxymethylenebutenolidase: AD006_01435, AD006_04590, AD006_08845, AD006_22535, AD006_22890, AD006_28770.
- Fumarate <=> L-Aspartate. L-Aspartate <=> Fumarate + Ammonia (R00490, EC 4.3.1.1). Catalysed by aspartate ammonia-lyase: aspA (AD006_28600).
- L-Glutamate <=> L-Glutamine. L-Glutamine + H2O <=> L-Glutamate + Ammonia (R00256, EC 3.5.1.2, 6.3.5.5). Catalysed by glutaminase: AD006_18880, AD006_18885; carbamoyl-phosphate synthase large subunit: carB; phosphoribosylformylglycinamidine synthase subunit PurQ / glutaminase: AD006_03465.
- L-Glutamate <=> D-Glutamate (R00260, EC 5.1.1.3). Catalysed by glutamate racemase: AD006_27620.
- 2-Oxoglutarate <=> L-Glutamate. 2 L-Glutamate + NADP+ <=> L-Glutamine + 2-Oxoglutarate + NADPH + H+ (R00114, EC 1.4.1.13). Catalysed by glutamate synthase (NADPH) large chain: AD006_12405, AD006_13050; glutamate synthase (NADPH) small chain: gltD.
- L-Glutamate <=> (S)-1-Pyrroline-5-carboxylate. (S)-1-Pyrroline-5-carboxylate + NAD+ + 2 H2O <=> L-Glutamate + NADH + H+ (R00707, EC 1.2.1.88). Catalysed by RHH-type transcriptional regulator, proline utilization regulon repressor / proline dehydrogenase / delta 1-pyrroline-5-carboxylate dehydrogenase: AD006_20670.
- 2-Oxoglutarate <=> L-Glutamate. L-Glutamate + NAD+ + H2O <=> 2-Oxoglutarate + Ammonia + NADH + H+ (R00243, EC 1.4.1.2, 1.4.1.3). Catalysed by glutamate dehydrogenase (NAD(P)+): AD006_14410; glutamate dehydrogenase: AD006_26585.
- Glycine + 2-Oxoglutarate <=> Glyoxylate + L-Glutamate. Glycine + H2O + Oxygen <=> Glyoxylate + Ammonia + Hydrogen peroxide (R00366, EC 1.4.3.3). Catalysed by D-amino-acid oxidase: AD006_08570.
- Glyoxylate <=> 2-Hydroxy-3-oxopropanoate. 2 Glyoxylate <=> 2-Hydroxy-3-oxopropanoate + CO2 (R00013, EC 4.1.1.47). Catalysed by tartronate-semialdehyde synthase: AD006_17350.
- L-erythro-4-Hydroxyglutamate <=> L-1-Pyrroline-3-hydroxy-5-carboxylate. L-1-Pyrroline-3-hydroxy-5-carboxylate + NAD+ + 2 H2O <=> L-erythro-4-Hydroxyglutamate + NADH + H+ (R04444, EC 1.2.1.88). Catalysed by RHH-type transcriptional regulator, proline utilization regulon repressor / proline dehydrogenase / delta 1-pyrroline-5-carboxylate dehydrogenase: AD006_20670.
- L-erythro-4-Hydroxyglutamate <=> L-1-Pyrroline-3-hydroxy-5-carboxylate. L-1-Pyrroline-3-hydroxy-5-carboxylate + NADP+ + 2 H2O <=> L-erythro-4-Hydroxyglutamate + NADPH + H+ (R04445, EC 1.2.1.88). Catalysed by RHH-type transcriptional regulator, proline utilization regulon repressor / proline dehydrogenase / delta 1-pyrroline-5-carboxylate dehydrogenase: AD006_20670.
- L-erythro-4-Hydroxyglutamate <=> L-4-Hydroxyglutamate semialdehyde. L-erythro-4-Hydroxyglutamate + NADH + H+ <=> L-4-Hydroxyglutamate semialdehyde + NAD+ + H2O (R05051, EC 1.2.1.88). Catalysed by RHH-type transcriptional regulator, proline utilization regulon repressor / proline dehydrogenase / delta 1-pyrroline-5-carboxylate dehydrogenase: AD006_20670.
- Glyoxylate <=> Glycolate. Glycolate + Acceptor <=> Glyoxylate + Reduced acceptor (R00476, EC 1.1.99.14). Catalysed by glycolate dehydrogenase FAD-linked subunit: AD006_26495, AD006_26750, AD006_29835; glycolate dehydrogenase FAD-binding subunit: AD006_26500; glycolate dehydrogenase iron-sulfur subunit: AD006_26505.
- L-Serine + Glyoxylate <=> Glycine + Hydroxypyruvate. L-Serine + Pyruvate <=> Hydroxypyruvate + L-Alanine (R00585, EC 2.6.1.51). Catalysed by alanine-glyoxylate transaminase / serine-glyoxylate transaminase / serine-pyruvate transaminase: AD006_14580, AD006_27135.
- Hydroxypyruvate <=> 2-Hydroxy-3-oxopropanoate (R01394, EC 5.3.1.22). Catalysed by hydroxypyruvate isomerase: AD006_17360.
- Glycine <=> L-Threonine. L-Threonine <=> Glycine + Acetaldehyde (R00751, EC 4.1.2.48). Catalysed by threonine aldolase: AD006_03550.
- (S)-Lactate <=> Acetate. (S)-Lactate + Oxygen <=> Acetate + CO2 + H2O (R00319, EC 1.13.12.4). Catalysed by lactate 2-monooxygenase: AD006_13955.
- Acetate <=> Acetyl-CoA. ATP + Acetate + CoA <=> ADP + Acetyl-CoA + Orthophosphate (R00229, EC 6.2.1.13). Catalysed by acetate---CoA ligase (ADP-forming): AD006_17935, AD006_20120.
- Acetate <=> Acetyl adenylate. ATP + Acetate <=> Diphosphate + Acetyl adenylate (R00316, EC 6.2.1.1). Catalysed by acetyl-CoA synthetase: AD006_00380, AD006_03595, AD006_14645, AD006_15455.
- Acetyl adenylate <=> Acetyl-CoA. Acetyl adenylate + CoA <=> AMP + Acetyl-CoA (R00236, EC 6.2.1.1). Catalysed by acetyl-CoA synthetase: AD006_00380, AD006_03595, AD006_14645, AD006_15455.
- Acetaldehyde <=> Acetate. Acetaldehyde + NAD+ + H2O <=> Acetate + NADH + H+ (R00710, EC 1.2.1.3). Catalysed by aldehyde dehydrogenase (NAD+): AD006_00165, AD006_00235, AD006_04150, AD006_12085, AD006_12515, AD006_19035, AD006_19645, AD006_30935.
- Acetaldehyde <=> Acetate. Acetaldehyde + NADP+ + H2O <=> Acetate + NADPH + H+ (R00711, EC 1.2.1.-). Catalysed by aldehyde dehydrogenase: AD006_07185.
- (R)-Lactate <=> Methylglyoxal. (R)-Lactate <=> Methylglyoxal + H2O (R09796, EC 4.2.1.130). Catalysed by D-lactate dehydratase / protein deglycase: AD006_20805.
- Acetyl phosphate <=> Acetate. Acetyl phosphate + H2O <=> Acetate + Orthophosphate (R00317, EC 3.6.1.7). Catalysed by acylphosphatase: AD006_26290.
- Pyruvate <=> (R)-Lactate. (R)-Lactate + Acceptor <=> Pyruvate + Reduced acceptor (R00297, EC 1.1.99.6). Catalysed by D-lactate dehydrogenase: AD006_05420.
- Pyruvate <=> L-Cysteine. L-Cysteine + H2O <=> Hydrogen sulfide + Pyruvate + Ammonia (R00782, EC 4.4.1.1, 4.4.1.13). Catalysed by cystathionine gamma-lyase: AD006_11790; cysteine-S-conjugate beta-lyase: AD006_10015.
- L-Cystine <=> Thiocysteine. L-Cystine + H2O <=> Pyruvate + Ammonia + Thiocysteine (R02408, EC 4.4.1.1, 4.4.1.13). Catalysed by cystathionine gamma-lyase: AD006_11790; cysteine-S-conjugate beta-lyase: AD006_10015.
- D-Alanine <=> D-Alanyl-D-alanine. ATP + 2 D-Alanine <=> ADP + Orthophosphate + D-Alanyl-D-alanine (R01150, EC 6.3.2.4). Catalysed by D-alanine-D-alanine ligase: AD006_05600, AD006_26540.
- Pyruvate <=> Mercaptopyruvate. Mercaptopyruvate + Thioredoxin <=> Hydrogen sulfide + Pyruvate + Thioredoxin disulfide (R03105, EC 2.8.1.2). Catalysed by thiosulfate/3-mercaptopyruvate sulfurtransferase: AD006_03390, AD006_10115, AD006_23520, AD006_29790, AD006_29840.
- Pyruvate <=> Acetate. Pyruvate + Ubiquinone + H2O <=> Acetate + Ubiquinol + CO2 (R03145, EC 1.2.5.1). Catalysed by pyruvate dehydrogenase (quinone): AD006_28025.
- L-Cysteine + [Enzyme]-cysteine <=> [Enzyme]-S-sulfanylcysteine. [Enzyme]-cysteine + L-Cysteine <=> [Enzyme]-S-sulfanylcysteine + L-Alanine (R07460, EC 2.8.1.7). Catalysed by cysteine desulfurase: AD006_11440.
- Phosphoenolpyruvate <=> Pyruvate. Nucleoside triphosphate + Pyruvate <=> NDP + Phosphoenolpyruvate (R02320, EC 2.7.1.40). Catalysed by pyruvate kinase: AD006_22900.
- Enolpyruvoyl-2-diphospho-5'-guanosine <=> Dehydro coenzyme F420-0. Enolpyruvoyl-2-diphospho-5'-guanosine + 7,8-Didemethyl-8-hydroxy-5-deazariboflavin <=> GMP + Dehydro coenzyme F420-0 (R12648, EC 2.7.8.28). Catalysed by LPPG:FO 2-phospho-L-lactate transferase: AD006_10305.
- Dehydro coenzyme F420-0 <=> Coenzyme F420-0. Coenzyme F420-0 + FMN <=> Dehydro coenzyme F420-0 + Reduced FMN (R12720, EC 1.3.8.17). Catalysed by dehydro coenzyme F420 reductase / coenzyme F420-0:L-glutamate ligase / coenzyme F420-1:gamma-L-glutamate ligase: AD006_10310.
- Oxaloacetate <=> L-Aspartate. L-Aspartate + H2O + Oxygen <=> Oxaloacetate + Ammonia + Hydrogen peroxide (R00357, EC 1.4.3.16). Catalysed by L-aspartate oxidase: AD006_23055.
- 2-Oxoglutarate <=> Succinyl-CoA. 2-Oxoglutarate + CoA + NAD+ <=> Succinyl-CoA + CO2 + NADH + H+ (R08549, EC 1.2.1.105). Catalysed by dihydrolipoyl dehydrogenase: AD006_14900, AD006_18760; multifunctional 2-oxoglutarate metabolism enzyme: kgd.
- D-Glutamate <=> D-Glutamine. D-Glutamine + H2O <=> D-Glutamate + Ammonia (R01579, EC 3.5.1.2). Catalysed by glutaminase: AD006_18880, AD006_18885; phosphoribosylformylglycinamidine synthase subunit PurQ / glutaminase: AD006_03465.
- (3S)-Citramalyl-CoA <=> Itaconyl-CoA. (3S)-Citramalyl-CoA <=> Itaconyl-CoA + H2O (R02491, EC 4.2.1.56). Catalysed by itaconyl-CoA hydratase: AD006_24435.
- (3S)-Citramalyl-CoA <=> (S)-2-Methylmalate. Succinyl-CoA + (S)-2-Methylmalate <=> Succinate + (3S)-Citramalyl-CoA (R03154, EC 2.8.3.22). Catalysed by itaconate CoA-transferase: AD006_27160.
- Succinate semialdehyde <=> 2,4-Dihydroxyhept-2-enedioate. Succinate semialdehyde + Pyruvate <=> 2,4-Dihydroxyhept-2-enedioate (R01647, EC 4.1.2.52). Catalysed by 4-hydroxy-2-oxoheptanedioate aldolase: AD006_12520, AD006_13560, AD006_20110, AD006_22090.
- 2-Hydroxy-2,4-pentadienoate <=> 2-Hydroxy-6-oxonona-2,4-diene-1,9-dioate. 2-Hydroxy-2,4-pentadienoate + Succinate <=> 2-Hydroxy-6-oxonona-2,4-diene-1,9-dioate + H2O (R02603, EC 3.7.1.14). Catalysed by 2-hydroxy-6-oxonona-2,4-dienedioate hydrolase: AD006_28385.
- 2-Hydroxy-2,4-pentadienoate <=> 2-Hydroxy-6-oxoocta-2,4,7-trienoate. 2-Hydroxy-6-oxoocta-2,4,7-trienoate + H2O <=> 2-Hydroxy-2,4-pentadienoate + Acrylic acid (R05362, EC 3.7.1.9). Catalysed by 2-hydroxymuconate-semialdehyde hydrolase: AD006_20630.
- 2-Methylpropanoyl-CoA <=> 2-Methylprop-2-enoyl-CoA. 2-Methylpropanoyl-CoA + Acceptor <=> 2-Methylprop-2-enoyl-CoA + Reduced acceptor (R02661, EC 1.3.8.5, 1.3.8.7). Catalysed by acyl-CoA dehydrogenase: AD006_00390, AD006_05350, AD006_07545, AD006_08455, AD006_15695, AD006_16065, AD006_17235, AD006_17630, AD006_18505, AD006_20165, AD006_28220, AD006_28485, AD006_28705, AD006_32105; short-chain 2-methylacyl-CoA dehydrogenase: AD006_07020.
- 2-Methylprop-2-enoyl-CoA <=> (S)-3-Hydroxyisobutyryl-CoA. 2-Methylprop-2-enoyl-CoA + H2O <=> (S)-3-Hydroxyisobutyryl-CoA (R04224, EC 4.2.1.17). Catalysed by enoyl-CoA hydratase: AD006_08995, AD006_11245, AD006_20125; 3-hydroxyacyl-CoA dehydrogenase / enoyl-CoA hydratase / 3-hydroxybutyryl-CoA epimerase: AD006_02565, AD006_31835.
- (S)-3-Hydroxyisobutyrate <=> (S)-Methylmalonate semialdehyde. (S)-3-Hydroxyisobutyrate + NAD+ <=> (S)-Methylmalonate semialdehyde + NADH + H+ (R05066, EC 1.1.1.31). Catalysed by 3-hydroxyisobutyrate dehydrogenase: AD006_00280, AD006_02125.
- (S)-Methylmalonate semialdehyde <=> Propanoyl-CoA. (S)-Methylmalonate semialdehyde + CoA + NAD+ <=> Propanoyl-CoA + CO2 + NADH + H+ (R00935, EC 1.2.1.27). Catalysed by malonate-semialdehyde dehydrogenase (acetylating) / methylmalonate-semialdehyde dehydrogenase: AD006_18155.
- (S)-Methylmalonate semialdehyde <=> Methylmalonate. (S)-Methylmalonate semialdehyde + NAD+ + H2O <=> Methylmalonate + NADH + H+ (R03869, EC 1.2.1.3). Catalysed by aldehyde dehydrogenase (NAD+): AD006_00165, AD006_00235, AD006_04150, AD006_12085, AD006_12515, AD006_19035, AD006_19645, AD006_30935.
- 2-Methylpropanoyl-CoA <=> [Dihydrolipoyllysine-residue (2-methylpropanoyl)transferase] S-(2-methylpropanoyl)dihydrolipoyllysine. 2-Methylpropanoyl-CoA + Enzyme N6-(dihydrolipoyl)lysine <=> CoA + [Dihydrolipoyllysine-residue (2-methylpropanoyl)transferase] S-(2-methylpropanoyl)dihydrolipoyllysine (R02662, EC 2.3.1.168). Catalysed by 2-oxoisovalerate dehydrogenase E2 component (dihydrolipoyl transacylase): AD006_05950.
- Phenylpyruvate <=> 2-Hydroxyphenylacetate. Phenylpyruvate + Oxygen <=> 2-Hydroxyphenylacetate + CO2 (R01372, EC 1.13.11.27). Catalysed by 4-hydroxyphenylpyruvate dioxygenase: AD006_07595.
- 2-Phenylacetamide <=> Phenylacetic acid. 2-Phenylacetamide + H2O <=> Phenylacetic acid + Ammonia (R02540, EC 3.5.1.4). Catalysed by amidase: AD006_04300, AD006_07600, AD006_09010, AD006_17030, AD006_19110, AD006_27500.
- 2,5-Dihydroxybenzoate <=> Maleylpyruvate. 2,5-Dihydroxybenzoate + Oxygen <=> Maleylpyruvate (R02656, EC 1.13.11.4). Catalysed by gentisate 1,2-dioxygenase: AD006_31235.
- Maleylpyruvate <=> 3-Fumarylpyruvate (R03868, EC 5.2.1.4). Catalysed by maleylpyruvate isomerase: AD006_23490.
- 3-Fumarylpyruvate <=> Fumarate + Pyruvate. 3-Fumarylpyruvate + H2O <=> Fumarate + Pyruvate (R01085, EC 3.7.1.5). Catalysed by acylpyruvate hydrolase: AD006_23495.
- L-Phenylalanine <=> 2-Phenylacetamide. L-Phenylalanine + Oxygen <=> 2-Phenylacetamide + CO2 (R00698, EC 1.11.1.21). Catalysed by catalase-peroxidase: AD006_10725, AD006_20990.
- 4-Hydroxyphenylacetate <=> 3,4-Dihydroxyphenylacetate. 4-Hydroxyphenylacetate + Oxygen + NADH + H+ <=> 3,4-Dihydroxyphenylacetate + NAD+ + H2O (R02698, EC 1.14.14.9). Catalysed by 4-hydroxyphenylacetate 3-monooxygenase: AD006_04400.
- Mandelonitrile <=> Prunasin. Prunasin + H2O <=> Mandelonitrile + D-Glucose (R02558, EC 3.2.1.21). Catalysed by beta-glucosidase: AD006_14010.
- Prunasin <=> Amygdalin. Prunasin + D-Glucose <=> Amygdalin + H2O (R02985, EC 3.2.1.21). Catalysed by beta-glucosidase: AD006_14010.
- Quercetin <=> Isoquercitrin. Isoquercitrin + H2O <=> Quercetin + beta-D-Glucose (R13065, EC 3.2.1.21). Catalysed by beta-glucosidase: AD006_14010.
- Feruloyl-CoA <=> 4-Hydroxy-3-methoxyphenyl-beta-hydroxypropanoyl-CoA. Feruloyl-CoA + H2O <=> 4-Hydroxy-3-methoxyphenyl-beta-hydroxypropanoyl-CoA (R05772, EC 4.1.2.61). Catalysed by feruloyl-CoA hydratase/lyase: AD006_17860.
- 4-Hydroxy-3-methoxyphenyl-beta-hydroxypropanoyl-CoA <=> 4-Hydroxy-3-methoxy-benzaldehyde. 4-Hydroxy-3-methoxyphenyl-beta-hydroxypropanoyl-CoA <=> 4-Hydroxy-3-methoxy-benzaldehyde + Acetyl-CoA (R05773, EC 4.1.2.61). Catalysed by feruloyl-CoA hydratase/lyase: AD006_17860.
- 4-Coumaryl alcohol <=> p-Hydroxyphenyl lignin (R04007, EC 1.11.1.21). Catalysed by catalase-peroxidase: AD006_10725, AD006_20990.
- Coniferyl alcohol <=> Guaiacyl lignin (R02596, EC 1.11.1.21). Catalysed by catalase-peroxidase: AD006_10725, AD006_20990.
- Sinapyl alcohol <=> Syringyl lignin (R03919, EC 1.11.1.21). Catalysed by catalase-peroxidase: AD006_10725, AD006_20990.
- Itaconate <=> Itaconyl-CoA. ATP + Itaconate + CoA <=> ADP + Orthophosphate + Itaconyl-CoA (R02404, EC 6.2.1.5). Catalysed by succinyl-CoA synthetase alpha subunit: AD006_09855; succinyl-CoA synthetase beta subunit: AD006_09850.
- Itaconate <=> Itaconyl-CoA. Succinyl-CoA + Itaconate <=> Succinate + Itaconyl-CoA (R02407, EC 2.8.3.-). Catalysed by itaconate CoA-transferase: AD006_27160.
- 2-Deoxy-5-keto-D-gluconic acid 6-phosphate <=> 2-Deoxy-5-keto-D-gluconic acid. 2-Deoxy-5-keto-D-gluconic acid + ATP <=> 2-Deoxy-5-keto-D-gluconic acid 6-phosphate + ADP (R05661, EC 2.7.1.92). Catalysed by 5-dehydro-2-deoxygluconokinase: AD006_18175.
- GTP <=> Guanosine 3'-diphosphate 5'-triphosphate. ATP + GTP <=> AMP + Guanosine 3'-diphosphate 5'-triphosphate (R00429, EC 2.7.6.5). Catalysed by GTP diphosphokinase / guanosine-3',5'-bis(diphosphate) 3'-diphosphatase: AD006_16605.
- Guanosine 3'-diphosphate 5'-triphosphate <=> Guanosine 3',5'-bis(diphosphate). Guanosine 3'-diphosphate 5'-triphosphate + H2O <=> Guanosine 3',5'-bis(diphosphate) + Orthophosphate (R03409, EC 3.6.1.11, 3.6.1.40). Catalysed by exopolyphosphatase / guanosine-5'-triphosphate,3'-diphosphate pyrophosphatase: AD006_01755, AD006_08625.
- Guanosine 3',5'-bis(diphosphate) <=> GDP. Guanosine 3',5'-bis(diphosphate) + H2O <=> GDP + Diphosphate (R00336, EC 3.1.7.2). Catalysed by GTP diphosphokinase / guanosine-3',5'-bis(diphosphate) 3'-diphosphatase: AD006_16605.
- GDP <=> GTP. GTP + Pyruvate <=> GDP + Phosphoenolpyruvate (R00430, EC 2.7.1.40). Catalysed by pyruvate kinase: AD006_22900.
- GTP <=> 3',5'-Cyclic GMP. GTP <=> 3',5'-Cyclic GMP + Diphosphate (R00434, EC 4.6.1.1). Catalysed by adenylate cyclase: AD006_06875, AD006_17125.
- Guanine <=> GMP. GMP + Diphosphate <=> Guanine + 5-Phospho-alpha-D-ribose 1-diphosphate (R01229, EC 2.4.2.8). Catalysed by hypoxanthine phosphoribosyltransferase: AD006_07095.
- Xanthine <=> Xanthosine 5'-phosphate. Xanthosine 5'-phosphate + Diphosphate <=> Xanthine + 5-Phospho-alpha-D-ribose 1-diphosphate (R02142, EC 2.4.2.8). Catalysed by hypoxanthine phosphoribosyltransferase: AD006_07095.
- Xanthosine 5'-phosphate <=> Xanthosine. Xanthosine 5'-phosphate + H2O <=> Xanthosine + Orthophosphate (R02719, EC 3.1.3.5). Catalysed by 5'-nucleotidase: AD006_27650; 5'-nucleotidase: AD006_12145; 5'/3'-nucleotidase: AD006_07045.
- Xanthosine <=> Xanthine. Xanthosine + Orthophosphate <=> Xanthine + alpha-D-Ribose 1-phosphate (R02297, EC 2.4.2.1). Catalysed by purine-nucleoside phosphorylase: AD006_10060.
- dGTP <=> dGMP. dGTP + H2O <=> dGMP + Diphosphate (R01855, EC 3.6.1.-). Catalysed by XTP/dITP diphosphohydrolase: AD006_27595.
